One subsystem of Serinicoccus-marinus (paromita98/RECONSTRUCTION-OF-GENOME-SCALE-METABOLIC-MODEL), a genome-scale metabolic model of Serinicoccus marinus: 24 reactions and 5 genes.

1. L-Tryptophan:2-oxoglutarate aminotransferase, EC 2.6.1.1, 2.6.1.57, 2.6.1.27
   2-Oxoglutarate + L-Tryptophan <=> L-Glutamate + Indolepyruvate  (cytosol)
   Genes: NZ_CP043808_1_2527599_2528771
   KEGG R00684; MetaNetX MNXR104947

2. L-Phenylalanine:2-oxoglutarate aminotransferase, EC 2.6.1.1, 2.6.1.57, 2.6.1.27
   2-Oxoglutarate + L-Phenylalanine <=> L-Glutamate + Phenylpyruvate  (cytosol)
   Genes: NZ_CP043808_1_2527599_2528771
   MetaNetX MNXR102631

3. 5-Hydroxy-L-tryptophan:2-oxoglutarate aminotransferase, EC 2.6.1.1, 2.6.1.57, 2.6.1.27
   2-Oxoglutarate + 5-Hydroxy-L-tryptophan <=> L-Glutamate + 5-Hydroxyindolepyruvate  (cytosol)
   Genes: NZ_CP043808_1_2527599_2528771
   MetaNetX MNXR107675

4. L-phenylalanine:pyruvate aminotransferase, EC 2.6.1.58
   Pyruvate + L-Phenylalanine <=> L-Alanine + Phenylpyruvate  (cytosol)
   MetaNetX MNXR106646

5. L-tyrosine:pyruvate aminotransferase, EC 2.6.1.58
   Pyruvate + L-Tyrosine <=> L-Alanine + p-hydroxyphenylpyruvate  (cytosol)

6. phenylpyruvate carboxy-lyase (phenylacetaldehyde-forming), EC 4.1.1.43
   H+ + Phenylpyruvate => CO2 + alpha-Tolualdehyde  (cytosol)
   Genes: NZ_CP043808_1_2932312_2931356 or NZ_CP043808_1_3044951_3045910
   MetaNetX MNXR103152

7. Phenylethylalcohol:NAD+ oxidoreductase, EC 1.1.1.1
   NAD + 2-phenylethanol <=> H+ + NADH + alpha-Tolualdehyde  (cytosol)
   KEGG R02611; MetaNetX MNXR95722

8. 3-(indol-3-yl)pyruvate carboxy-lyase [(2-indol-3-yl)acetaldehyde-forming], EC 4.1.1.43
   H+ + Indolepyruvate => CO2 + Indoleacetaldehyde  (cytosol)
   Genes: NZ_CP043808_1_2932312_2931356 or NZ_CP043808_1_3044951_3045910
   KEGG R01974; MetaNetX MNXR100837

9. Ethanol:NAD+ oxidoreductase, EC 1.1.1.1
   NAD + Ethanol <=> H+ + NADH + Acetaldehyde  (cytosol)
   KEGG R00754; MetaNetX MNXR95725

10. Glycerol:NAD+ oxidoreductase, EC 1.1.1.21, 1.1.1.139
   NAD + Glycerol <=> H+ + NADH + D-Glyceraldehyde  (cytosol)
   Genes: NZ_CP043808_1_1669640_1670455 or NZ_CP043808_1_2818949_2818134
   KEGG R01036; MetaNetX MNXR95709

11. Retinol:NAD+ oxidoreductase, EC 1.1.1.1
   NAD + Retinol <=> H+ + NADH + Retinal  (cytosol)
   KEGG R02124; MetaNetX MNXR103439

12. Propane-1,3-diol:NAD+ 1-oxidoreductase, EC 1.1.1.1
   H+ + NADH + Propanal <=> NAD + Optal  (cytosol)
   KEGG R02377; MetaNetX MNXR95727

13. 4-Hydroxyphenylethanol:NAD+ oxidoreductase, EC 1.1.1.1
   NAD + Tyrosol <=> H+ + NADH + 4-Hydroxyphenylacetaldehyde  (cytosol)
   KEGG R04304; MetaNetX MNXR108795

14. rxn03282, EC 1.1.1.1
   NAD + 5beta-Cholestane-3alpha,7alpha,26-triol <=> H+ + NADH + 3alpha,7alpha-Dihydroxy-5beta-cholestan-26-al  (cytosol)
   KEGG R04805; MetaNetX MNXR109129

15. 3,4-Dihydroxyphenylethyleneglycol:NAD+ oxidoreductase, EC 1.1.1.1
   NAD + 3,4-Dihydroxyphenylethyleneglycol <=> H+ + NADH + 3,4-Dihydroxymandelaldehyde  (cytosol)
   KEGG R04880; MetaNetX MNXR94833

16. 3-Methylbutanol:NAD(P) oxidoreductase, EC 1.1.1.1
   NAD + Isoamyl alcohol <=> H+ + NADH + 3-Methylbutanal  (cytosol)
   MetaNetX MNXR95720

17. 1-hydroxymethylnaphthalene:NAD+ oxidoreductase, EC 1.1.1.1
   NAD + 1-Naphthalenemethanol <=> H+ + NADH + 1-Naphthaldehyde  (cytosol)
   KEGG R06917; MetaNetX MNXR110642

18. (2-naphthyl)methanol:NAD+ oxidoreductase, EC 1.1.1.1
   NAD + (2-Naphthyl)methanol <=> H+ + NADH + 2-Naphthaldehyde  (cytosol)
   KEGG R06927; MetaNetX MNXR110652

19. Trichloroethanol:NAD+ oxidoreductase, EC 1.1.1.1
   H+ + NADH + Chloral hydrate => H2O + NAD + Trichloroethanol  (cytosol)
   KEGG R07105; MetaNetX MNXR110813

20. alcophosphamide:NAD+ oxidoreductase, EC 1.1.1.1
   H+ + NADH + Aldophosphamide <=> NAD + Alcophosphamide  (cytosol)
   KEGG R08281; MetaNetX MNXR111836

21. 2-phenyl-1,3-propanediol monocarbamate:NAD+ oxidoreductase, EC 1.1.1.1
   NAD + 2-Phenyl-1,3-propanediol monocarbamate <=> H+ + NADH + 3-Carbamoyl-2-phenylpropionaldehyde  (cytosol)
   KEGG R08306; MetaNetX MNXR111858

22. 4-hydroxy-5-phenyltetrahydro-1,3-oxazin-2-one:NAD+ oxidoreductase, EC 1.1.1.1
   NAD + 4-Hydroxy-5-phenyltetrahydro-1,3-oxazin-2-one <=> H+ + NADH + 5-Phenyl-1,3-oxazinane-2,4-dione  (cytosol)
   KEGG R08310; MetaNetX MNXR111862

23. trans-3-Chloro-2-propene-1-ol:NAD+ oxidoreductase, EC 1.1.1.1
   NAD + trans-3-Chloro-2-propene-1-ol <=> H+ + NADH + 3-Chloroallyl aldehyde  (cytosol)
   KEGG R05233; MetaNetX MNXR109409

24. cis-3-Chloro-2-propene-1-ol:NAD+ oxidoreductase, EC 1.1.1.1
   NAD + cis-3-Chloro-2-propene-1-ol <=> H+ + NADH + cis-3-Chloroallyl aldehyde  (cytosol)
   KEGG R05234; MetaNetX MNXR109410

Genes: NZ_CP043808_1_2527599_2528771, NZ_CP043808_1_1669640_1670455, NZ_CP043808_1_2818949_2818134, NZ_CP043808_1_2932312_2931356, NZ_CP043808_1_3044951_3045910

Subsystem: L-phenylalanine degradation III